mut-chem (babakml/FBA_perturbation): Transport
Organism: an organism or community that the file does not name
96 reactions and 177 genes.
The model file names no subsystems; reactions are grouped by the subsystem or pathway that their identifiers have in BiGG, VMH, KEGG or MetaCyc, so a group may be only a fragment of its pathway.

- D-Glucose [extracellular space] + Phosphoenolpyruvate [cytosol] -> D-Glucose 6-phosphate [cytosol] + Pyruvate [cytosol]. D-glucose transport via PEP:Pyr PTS, encoded by EF0709 and (EF0958 or (EF2435 and EF2438) or (EF2438 and EF0028)) and EF0710.
- Folate [extracellular space] + H+ [extracellular space] <-> H+ [cytosol] + Folate [cytosol]. folate transport via proton simport, encoded by EF0940.
- Maltose [extracellular space] + Phosphoenolpyruvate [cytosol] -> Pyruvate [cytosol] + mal6p [cytosol]. maltose transport via PEP:Pyr PTS, encoded by EF0709 and (EF0958 or (EF2438 and EF0028)) and EF0710.
- H2O [cytosol] + ATP [cytosol] + Thiamin [extracellular space] -> Thiamin [cytosol] + Phosphate [cytosol] + ADP [cytosol] + H+ [cytosol]. thiamine transport via ABC system, encoded by EF3053 or EF2778.
- Phosphoenolpyruvate [cytosol] + N Acetyl D galactosamine [extracellular space] -> Pyruvate [cytosol] + N Acetyl D galactosamine 6 phosphate C8H16NO9P [cytosol]. N-acetylgalactosamine PTS, encoded by EF0709 and (EF1516 or (EF3029 and EF3033 and EF3031 and EF3030) or (EF3042 and EF3043 and EF3046 and EF3045) or (EF2269 and EF2270 and EF0628 and EF2271 and EF2267)) and EF0710.
- Phosphoenolpyruvate [cytosol] + D-Mannitol [extracellular space] -> Pyruvate [cytosol] + D-Mannitol 1-phosphate [cytosol]. mannitol transport via PEP:Pyr PTS, encoded by EF0709 and ((EF0408 and EF0406) or EF0411) and EF0710.
- Phosphoenolpyruvate [cytosol] + Sucrose [extracellular space] -> Pyruvate [cytosol] + Sucrose 6-phosphate [cytosol]. sucrose transport via PEP:Pyr PTS, encoded by EF0709 and ((EF2435 and EF2438) or EF1601) and EF0710.
- L-Cysteine [extracellular space] + H+ [extracellular space] <-> H+ [cytosol] + L-Cysteine [cytosol]. L-cysteine transport in via proton symport, encoded by unknown gene.
- Phenol [cytosol] <-> Phenol [extracellular space]. Phenol transport, encoded by unknown gene.
- Histamine extracellular [extracellular space] + L-Histidine [cytosol] <-> L-Histidine [extracellular space] + Histamine extracellular [cytosol]. histide/histamine antiporter, encoded by unknown gene.
- H+ [extracellular space] + Phosphate [extracellular space] -> Phosphate [cytosol] + H+ [cytosol]. phosphate transport in/out via proton symporter, encoded by EF2442.
- Spermidine [extracellular space] + H2O [cytosol] + ATP [cytosol] -> Phosphate [cytosol] + Spermidine [cytosol] + ADP [cytosol] + H+ [cytosol]. spermidine transport via ABC system (EC 3.6.3.31), encoded by (EF1219 and EF1218 and EF1220 and EF1221) or (EF2650 and EF2651 and EF2652 and EF2649).
- Pyridoxine [extracellular space] + H+ [extracellular space] -> H+ [cytosol] + Pyridoxine [cytosol]. pyridoxin transport via proton symport, encoded by unknown gene.
- Glycerol [extracellular space] -> Glycerol [cytosol]. glycerol transport via uniport (facilitated diffusion), encoded by EF1927 or EF1828.
- cadaverine [cell] + 2 H+ [extracellular space] <-> 2 H+ [cytosol] + cadaverine [cell]. propanoate transport, encoded by unknown gene.
- D-Glucose [extracellular space] + H+ [extracellular space] -> H+ [cytosol] + D-Glucose [cytosol]. glucose transport in via proton symporter, encoded by EF0928.
- Phosphoenolpyruvate [cytosol] + D-Mannose [extracellular space] -> Pyruvate [cytosol] + D-Mannose 6-phosphate [cytosol]. D-mannose transport via PEP:Pyr PTS, encoded by EF0709 and ((EF0019 and EF0021 and EF0020 and EF0022) or (EF3213 and EF3212 and EF3211 and EF3210) or (EF1952 and EF1953) or (EF0455 and EF0456 and EF0457) or (EF3042 and EF3043 and EF3045 and EF3036) or (EF2979 and EF2977 and EF2980 and EF2978) or (EF3029 and EF3033 and EF3031 and EF3030) or (EF3136 and EF3137 and EF3138 and EF3139) or (EF1801 and EF1802 and EF1803 and EF1804) or (EF0555 and EF0554 and EF0553 and EF0552) or (EF0815 and EF0816 and EF0817)) and EF0710.
- L-Glutamine [extracellular space] + H2O [cytosol] + ATP [cytosol] -> Phosphate [cytosol] + L-Glutamine [cytosol] + ADP [cytosol] + H+ [cytosol]. L-glutamine transport via ABC system (EC 3.6.3.21), encoded by (EF1118 and EF1119 and EF1117 and EF1120) or (EF0247 and EF0246) or (EF0760 and EF0761) or (EF0807 and EF0806 and EF0805 and EF0804).
- H+ [extracellular space] + 4-Aminobutanoate [extracellular space] <-> 4-Aminobutanoate [cytosol] + H+ [cytosol]. 4-aminobutyrate transport in/out via proton symport, encoded by unknown gene.
- D Gluconate [extracellular space] + H+ [extracellular space] <-> D Gluconate [cytosol] + H+ [cytosol]. D-gluconate transport via proton symport, reversible, encoded by EF2647.
- Xanthine [extracellular space] + H+ [extracellular space] -> H+ [cytosol] + Xanthine [cytosol]. xanthine transport in via proton symport, encoded by EF2364 or EF2573 or EF2430 or EF1041.
- L-Alanine [extracellular space] + H+ [extracellular space] <-> L-Alanine [cytosol] + H+ [cytosol]. L-alanine transport in/out via proton symport, encoded by unknown gene.
- Sulfate [extracellular space] <-> Sulfate [cytosol]. sulfate transport in/out via sodium symport, encoded by EF0921 or EF3004.
- H2O [extracellular space] <-> H2O [cytosol]. H2O transport via diffusion, encoded by unknown gene.
- Nitrite [cytosol] + H+ [extracellular space] <-> Nitrite [extracellular space] + H+ [cytosol]. nitrite transport out via proton symport (or antiport depending on reaction direction), encoded by EF3096 or EF0094 or EF1386.
- H2O [cytosol] + L-Cysteine [extracellular space] + ATP [cytosol] -> Phosphate [cytosol] + H+ [cytosol] + ADP [cytosol] + L-Cysteine [cytosol]. L-cysteine transport via ABC system, encoded by unknown gene.
- H+ [extracellular space] + L-Valine [extracellular space] <-> H+ [cytosol] + L-Valine [cytosol]. L-valine transport in/out via proton symport, encoded by EF1672 or EF0243 or EF2509 or EF0179 or (EF1255 and EF1254).
- 34hplac [cytosol] + H+ [cytosol] <-> 34hplac [extracellular space] + H+ [extracellular space]. hydroxyphenyl lactate transport (H symport), encoded by unknown gene.
- L-Citrulline [extracellular space] + H+ [extracellular space] <-> L-Citrulline [cytosol] + H+ [cytosol]. citrulline transport, encoded by unknown gene.
- H2O [cytosol] + Maltose [extracellular space] + ATP [cytosol] -> Phosphate [cytosol] + ADP [cytosol] + H+ [cytosol] + Maltose [cytosol]. maltose transport via ABC system (EC 3.6.3.19), encoded by EF1345 and EF1344 and EF1343 and EF1342 and EF1341.
- H+ [extracellular space] + L-Serine [extracellular space] <-> L-Serine [cytosol] + H+ [cytosol]. L-serine transport in/out via proton symport, encoded by EF3015.
- ibut [extracellular space] <-> ibut [cytosol]. Isobutanoate transport, encoded by unknown gene.
- D-Fructose [extracellular space] + Phosphoenolpyruvate [cytosol] -> D-Fructose 1-phosphate [cytosol] + Pyruvate [cytosol]. D-fructose transport via PEP:Pyr PTS, encoded by EF0709 and (EF0717 or (EF0461 and EF0455 and EF0456 and EF0457) or (EF2979 and EF2977 and EF2980 and EF2978) or (EF0555 and EF0554 and EF0553 and EF0552) or (EF0694 and EF0695)) and EF0710.
- H2O [cytosol] + L-Proline [extracellular space] + ATP [cytosol] -> ADP [cytosol] + Phosphate [cytosol] + H+ [cytosol] + L-Proline [cytosol]. L-proline transport in via ABC system, encoded by EF2639 and EF2642 and EF2641.
- L-Proline [extracellular space] + H+ [extracellular space] <-> H+ [cytosol] + L-Proline [cytosol]. L-proline transport in/out via proton symport, encoded by EF1103 or EF2377.
- D-Methionine [extracellular space] + H2O [cytosol] + ATP [cytosol] -> Phosphate [cytosol] + D-Methionine [cytosol] + ADP [cytosol] + H+ [cytosol]. D-methionine transport via ABC system, encoded by EF2498 and EF2496 and EF2497.
- D-Alanine [extracellular space] + H+ [extracellular space] -> D-Alanine [cytosol] + H+ [cytosol]. D-alanine transport in via proton symport, encoded by EF1103.
- D-Ribulose 5-phosphate [cytosol] + NADPH [cytosol] + H+ [cytosol] <-> D-ribitol 5-phosphate [cell] + NADP+ [cytosol]. ribitol-5-phosphate 2-dehydrogenase (NADP), encoded by unknown gene.
- CTP [cytosol] + H+ [cytosol] + D-ribitol 5-phosphate [cell] <-> Diphosphate [cytosol] + CDP-ribitol [cell]. CTP:D-ribitol-5-phosphate cytidylyltransferase, encoded by unknown gene.
- uacgal [cytosol] + CDP-ribitol [cell] + 2 UDPglucose [cytosol] -> 0.1 wall teichoic acid II [cell] + 3 UDP [cytosol] + 3 H+ [cytosol] + CMP [cytosol]. Wall Teichoic Acid II, encoded by unknown gene.
- wall teichoic acid II [cell] + wall teichoic acid I [cell] -> WTA [cytosol]. Wall Teichoic Acid Synthesis, encoded by EF2755 or EF0105.
- uacgal [cytosol] + CDP-ribitol [cell] + dtdpddm [cytosol] -> UDP [cytosol] + CMP [cytosol] + 0.1 wall teichoic acid I [cell] + DTDP [cytosol] + 2 H+ [cytosol]. Wall Teichoic Acid I, encoded by unknown gene.
- 4-Aminobenzoate [extracellular space] <-> 4-Aminobenzoate [cytosol]. para aminobenzoic acid transport, encoded by unknown gene.
- Riboflavin [extracellular space] + H+ [extracellular space] -> H+ [cytosol] + Riboflavin [cytosol]. riboflavin transport in via proton symport, encoded by EF1541.
- Phosphoenolpyruvate [cytosol] + Trehalose [extracellular space] -> Pyruvate [cytosol] + Alpha,alpha'-Trehalose 6-phosphate [cytosol]. trehalose transport via PEP:Pyr PTS (EC 2.7.1.69), encoded by EF0958 or (EF2213 and EF2438).
- H+ [extracellular space] + L-Phenylalanine [extracellular space] <-> L-Phenylalanine [cytosol] + H+ [cytosol]. L-phenylalanine transport in/out via proton symport, encoded by unknown gene.
- H+ [cytosol] + L-Phenylalanine [cytosol] -> CO2 [cytosol] + 2-phenylethylamine [cell]. phenylalanine decarboxylase, encoded by unknown gene.
- Citrate [extracellular space] + H+ [extracellular space] <-> H+ [cytosol] + Citrate [cytosol]. citrate transport in/out via proton symport, encoded by (EF3327 and EF3321) or EF1207.
- asn [extracellular space] + H+ [extracellular space] <-> asn [cytosol] + H+ [cytosol]. adenosine transport in/out via proton symporter, encoded by EF0179.
- L-Asparagine [extracellular space] + H2O [cytosol] + ATP [cytosol] -> L-Asparagine [cytosol] + Phosphate [cytosol] + ADP [cytosol] + H+ [cytosol]. L-asparagine transport via ABC system, encoded by unknown gene.
- H2O [cytosol] + ATP [cytosol] + mo [extracellular space] -> mo [cytosol] + Phosphate [cytosol] + ADP [cytosol] + H+ [cytosol]. Molybdenum ABC transporter, permease protein, encoded by EF1395 and EF1396 and EF1397 and EF1398 and EF1399.
- Glycine [extracellular space] + H+ [extracellular space] <-> H+ [cytosol] + Glycine [cytosol]. glycine transport in/out via proton symport, encoded by unknown gene.
- 2mbut [extracellular space] <-> 2mbut [cytosol]. 2methylbutanoate transport, encoded by unknown gene.
- H2O [cytosol] + ATP [cytosol] + 2 H+ [cytosol] -> Phosphate [cytosol] + ADP [cytosol] + 3 H+ [extracellular space]. ATP synthase V-type (three protons for one ATP) (EC 3.6.3.14), encoded by EF2614 and EF2607 and EF2611 and EF2612 and EF2613 and EF2610 and EF2609 and EF2608.
- H+ [extracellular space] + Uracil [extracellular space] -> H+ [cytosol] + Uracil [cytosol]. uracil transport in via proton symport, encoded by EF2364 or EF2573 or EF2430 or EF1041.
- N-Acetyl-D-glucosamine [extracellular space] + Phosphoenolpyruvate [cytosol] -> Pyruvate [cytosol] + N-Acetyl-D-glucosamine 6-phosphate [cytosol]. N-Acetyl-D-glucosamine transport via PEP:Pyr PTS, encoded by EF0709 and ((EF3029 and EF3033 and EF3031 and EF3030) or (EF3042 and EF3043 and EF3046 and EF3045) or (EF2269 and EF2270 and EF2271 and EF2267)) and EF0710.
- H+ [extracellular space] + Xanthosine [extracellular space] -> Xanthosine [cytosol] + H+ [cytosol]. xantosine transport in/out via proton symporter, encoded by EF0179 and EF0178.
- H+ [extracellular space] + L-Threonine [extracellular space] <-> L-Threonine [cytosol] + H+ [cytosol]. L-threonine transport in/out via proton symporter, encoded by unknown gene.
- L-Arginine [extracellular space] + L Ornithine [cytosol] <-> L-Arginine [cytosol] + L Ornithine [extracellular space]. arginine ornithine antiporter, encoded by EF0108.
- Succinate [extracellular space] + H+ [extracellular space] <-> H+ [cytosol] + Succinate [cytosol]. succinate transporter in/out via proton symport, encoded by unknown gene.
- Phosphate [extracellular space] + H2O [cytosol] + ATP [cytosol] -> 2 Phosphate [cytosol] + ADP [cytosol] + H+ [cytosol]. phosphate transport via ABC system adjusted for ph 6.5 (EC 3.6.3.27), encoded by EF1705 and EF1758 and EF1759 and EF1754 and EF1755 and EF1756 and EF1757.
- H2O [cytosol] + L-Methionine [extracellular space] + ATP [cytosol] -> ADP [cytosol] + Phosphate [cytosol] + L-Methionine [cytosol] + H+ [cytosol]. L-methionine transport via ABC system, encoded by (EF2081 and EF2080 and EF2082) or (EF3198 and EF3199 and EF3200).
- H2O [cytosol] + L-Methionine [cytosol] <-> methanethiol [cell] + 2-Oxobutanoate [cytosol] + Ammonium [cytosol]. methionine g-lyase, encoded by unknown gene.
- 2-Oxobutanoate [cytosol] + CoA [cytosol] -> propanoyl-CoA [cell] + Formate [cytosol]. Pyruvate formate lyase (2-oxobutanoate), encoded by unknown gene.
- Phosphate [cytosol] + propanoyl-CoA [cell] <-> CoA [cytosol] + propanoyl-phosphate [cell]. phosphate propanoyltransferase, encoded by unknown gene.
- ADP [cytosol] + propanoyl-phosphate [cell] <-> propanoate [cell] + ATP [cytosol]. proprionate kinase, encoded by unknown gene.
- methanethiol (ch4s_c) <-> methanethiol (ch4s_e) in the cell. methanethiol transporter, encoded by unknown gene.
- Ethanol [extracellular space] <-> Ethanol [cytosol]. ethanol transport in/out via diffusion, encoded by unknown gene.
- Benzaldehyde [cytosol] <-> Benzaldehyde [extracellular space]. benzaldehyde transport, encoded by unknown gene.
- Phosphoenolpyruvate [cytosol] + Galactitol [extracellular space] -> Pyruvate [cytosol] + Galactitol 1-phosphate [cytosol]. Galactitol transport via PEP:Pyr PTS, encoded by EF0709 and EF1837 and EF1836 and EF1838 and EF0710.
- H+ [extracellular space] -> H+ [cytosol]. proton leak across the membrane, encoded by unknown gene.
- Isovalerate [extracellular space] <-> Isovalerate [cytosol]. Isovalerate transport, encoded by unknown gene.
- asc [extracellular space] + Phosphoenolpyruvate [cytosol] -> Pyruvate [cytosol] + asc6p [cytosol]. ascorbate transporter PTS system (EC 2.7.1.69), encoded by EF2966.
- L-Lactate [cytosol] + 2 H+ [cytosol] <-> L-Lactate [extracellular space] + 2 H+ [extracellular space]. L-lactate transport in/out via proton symporter for pH 7.5, encoded by unknown gene.
- actn_R [extracellular space] <-> actn_R [cytosol]. (R)-acetoin diffusion, encoded by unknown gene.
- Inosine [extracellular space] + H+ [extracellular space] <-> H+ [cytosol] + Inosine [cytosol]. inosine transport in/out via proton symporter, encoded by EF0179 and EF0178.
- H2O [cytosol] + ATP [cytosol] + Glycerol 3-phosphate [extracellular space] -> Glycerol 3-phosphate [cytosol] + Phosphate [cytosol] + ADP [cytosol] + H+ [cytosol]. Sn-glyocerol-3-phosphate transport system permease (EC 3.6.3.20), encoded by (EF2905 and EF2906 and EF2907 and EF2903) or (EF2234 and EF2232 and EF2233) or EF0938.
- L-Glutamate [extracellular space] + H2O [cytosol] + ATP [cytosol] -> L-Glutamate [cytosol] + Phosphate [cytosol] + ADP [cytosol] + H+ [cytosol]. L-glutamate transport via ABC system (EC 3.6.3.21), encoded by unknown gene.
- Pyridoxamine [extracellular space] + H+ [extracellular space] <-> H+ [cytosol] + Pyridoxamine [cytosol]. pyridoxamine transport, encoded by unknown gene.
- Manganese [extracellular space] + H2O [cytosol] + ATP [cytosol] -> Manganese [cytosol] + Phosphate [cytosol] + ADP [cytosol] + H+ [cytosol]. manganese transport via ABC system (EC 3.6.3.35), encoded by EF2074 and EF2075 and EF0577 and EF0576.
- H+ [extracellular space] + D-Serine [extracellular space] <-> D-Serine [cytosol] + H+ [cytosol]. D-serine transport in/out via proton symport, encoded by EF1103.
- pih [extracellular space] + H+ [extracellular space] <-> Phosphate [cytosol] + 2 H+ [cytosol]. phosphate transport in/out via proton symporter for pH 6.5, encoded by EF2442. Closed in the default model.
- H+ [extracellular space] + Orotate [extracellular space] <-> Orotate [cytosol] + H+ [cytosol]. Orotic acid transport in/out via proton symporter, encoded by unknown gene.
- H2O [cytosol] + ATP [cytosol] + Glycine betaine [extracellular space] -> ADP [cytosol] + Phosphate [cytosol] + Glycine betaine [cytosol] + H+ [cytosol]. glycine betaine transport via ABC system, encoded by (EF0863 and EF0862 and EF0865 and EF0864) or (EF0674 and EF0675) or (EF2642 and EF2641).
- H+ [extracellular space] + Acetate [extracellular space] <-> Acetate [cytosol] + H+ [cytosol]. acetate transport in/out via proton symport, encoded by unknown gene.
- Choline [extracellular space] + H2O [cytosol] + ATP [cytosol] -> Phosphate [cytosol] + Choline [cytosol] + ADP [cytosol] + H+ [cytosol]. choline transport via ABC system, encoded by (EF0863 and EF0862 and EF0865 and EF0864) or (EF0674 and EF0675).
- Phenylethyl alcohol [cytosol] <-> Phenylethyl alcohol [extracellular space]. phenylethylalcohol transport, encoded by unknown gene.
- L-Arabinose [cytosol] -> L-Arabinose [extracellular space]. Arabinose export permease, encoded by EF2773.
- ncamrns [extracellular space] -> ncamrns [cytosol]. nicotinamide ribonucleoside transport in/out via proton symporter, encoded by EF0739 or (EF0179 and EF0178).
- L-Tryptophan [extracellular space] + H+ [extracellular space] <-> H+ [cytosol] + L-Tryptophan [cytosol]. L-tryptophan transport in/out via proton symport, encoded by unknown gene.
- H+ [cytosol] + L-Tryptophan [cytosol] -> CO2 [cytosol] + typtamine [cell]. tryptophane decarboxylase, encoded by unknown gene.
- pih [extracellular space] + H2O [cytosol] + ATP [cytosol] <-> 2 Phosphate [cytosol] + ADP [cytosol] + 2 H+ [cytosol]. phosphate transport via ABC system for pH 6.5, encoded by EF1705 and EF1758 and EF1759 and EF1754 and EF1755 and EF1756 and EF1757. Closed in the default model.
- L-Tyrosine [cytosol] + H+ [cytosol] -> CO2 [cytosol] + tyramine [cell]. tyrosine decarboxylase, encoded by unknown gene.
- tyramine [cell] + L-Tyrosine [extracellular space] <-> tyramine [cell] + L-Tyrosine [cytosol]. tyrosine/tyramine antiporter, encoded by unknown gene.
- H2O [cytosol] + Putrescine [extracellular space] + ATP [cytosol] -> ADP [cytosol] + Phosphate [cytosol] + H+ [cytosol] + Putrescine [cytosol]. putrescine transport via ABC system (EC 3.6.3.31), encoded by (EF1219 and EF1218 and EF1220 and EF1221) or (EF2650 and EF2651 and EF2652 and EF2649).
- agma [extracellular space] + Putrescine [cytosol] <-> agma [cytosol] + Putrescine [extracellular space]. agmatine putrescine antiporter, encoded by unknown gene.

Genes: EF0709, EF0958, EF2435, EF2438, EF0028, EF0710, EF0940, EF3053, EF2778, EF1516, EF3029, EF3033, EF3031, EF3030, EF3042, EF3043, EF3046, EF3045, EF2269, EF2270, EF0628, EF2271, EF2267, EF0408, EF0406, EF0411, EF1601, EF2442, EF1219, EF1218, EF1220, EF1221, EF2650, EF2651, EF2652, EF2649, EF1927, EF1828, EF0928, EF0019, EF0021, EF0020, EF0022, EF3213, EF3212, EF3211, EF3210, EF1952, EF1953, EF0455, EF0456, EF0457, EF3036, EF2979, EF2977, EF2980, EF2978, EF3136, EF3137, EF3138, EF3139, EF1801, EF1802, EF1803, EF1804, EF0555, EF0554, EF0553, EF0552, EF0815, EF0816, EF0817, EF1118, EF1119, EF1117, EF1120, EF0247, EF0246, EF0760, EF0761, EF0807, EF0806, EF0805, EF0804, EF2647, EF2364, EF2573, EF2430, EF1041, EF0921, EF3004, EF3096, EF0094, EF1386, EF1672, EF0243, EF2509, EF0179, EF1255, EF1254, EF1345, EF1344, EF1343, EF1342, EF1341, EF3015, EF0717, EF0461, EF0694, EF0695, EF2639, EF2642, EF2641, EF2498, EF2496, EF2497, EF1103, EF1541, EF2213, EF3327, EF3321, EF1207, EF1395, EF1396, EF1397, EF1398, EF1399, EF2755, EF0105, EF2614, EF2607, EF2611, EF2612, EF2613, EF2610, EF2609, EF2608, EF0178, EF0108, EF1705, EF1758, EF1759, EF1754, EF1755, EF1756, EF1757, EF2081, EF2080, EF2082, EF3198, EF3199, EF3200, EF1837, EF1836, EF1838, EF2377, EF2966, EF2905, EF2906, EF2907, EF2903, EF2234, EF2232, EF2233, EF0938, EF2074, EF2075, EF0577, EF0576, EF0863, EF0862, EF0865, EF0864, EF0674, EF0675, EF2773, EF0739